# Cardiolipin Biosynthesis CL(18:1(11Z)/16:0/18:1(11Z)/18:1(11Z)) (SMP0069877, PW070891)

Organism: Mus musculus
Category: Metabolite Pathway / Metabolic
Propagated by homology from SMP0028419

## Summary
Cardiolipin (CL) is an important component of the inner mitochondrial membrane where it constitutes about 20% of the total lipid composition. It is essential for the optimal function of numerous enzymes that are involved in mitochondrial energy metabolism (Wikipedia). Cardiolipin biosynthesis occurs mainly in the mitochondria, but there also exists an alternative synthesis route for CDP-diacylglycerol that takes place in the endoplasmic reticulum. This second route may supplement this pathway. All membrane-localized enzymes are coloured dark green in the image. First, dihydroxyacetone phosphate (or glycerone phosphate) from glycolysis is used by the cytosolic enzyme glycerol-3-phosphate dehydrogenase [NAD(+)] to synthesize sn-glycerol 3-phosphate. Second, the mitochondrial outer membrane enzyme glycerol-3-phosphate acyltransferase esterifies an acyl-group to the sn-1 position of sn-glycerol 3-phosphate to form 1-acyl-sn-glycerol 3-phosphate (lysophosphatidic acid or LPA). Third, the enzyme 1-acyl-sn-glycerol-3-phosphate acyltransferase converts LPA into phosphatidic acid (PA or 1,2-diacyl-sn-glycerol 3-phosphate) by esterifying an acyl-group to the sn-2 position of the glycerol backbone. PA is then transferred to the inner mitochondrial membrane to continue cardiolipin synthesis. Fourth, magnesium-dependent phosphatidate cytidylyltransferase catalyzes the conversion of PA into CDP-diacylglycerol. Fifth, CDP-diacylglycerol--glycerol-3-phosphate 3-phosphatidyltransferase synthesizes phosphatidylglycerophosphate (PGP). Sixth, phosphatidylglycerophosphatase and protein-tyrosine phosphatase dephosphorylates PGP to form phosphatidylglycerol (PG). Last, cardiolipin synthase catalyzes the synthesis of cardiolipin by transferring a phosphatidyl group from a second CDP-diacylglycerol to PG. It requires a divalent metal cation cofactor.

## Reactions
1. NADH + Dihydroxyacetone phosphate + Hydrogen Ion => NAD + Glycerol 3-phosphate; catalysed by Glycerol-3-phosphate dehydrogenase [NAD(+)], cytoplasmic (Gpd1)
2. Glycerol 3-phosphate + cis-Vaccenoyl-CoA => Coenzyme A + LPA(18:1(11Z)/0:0); catalysed by Glycerol-3-phosphate acyltransferase 1, mitochondrial (Gpam)
3. Palmityl-CoA + LPA(18:1(11Z)/0:0) => Coenzyme A + PA(18:1(11Z)/16:0); catalysed by 1-acyl-sn-glycerol-3-phosphate acyltransferase epsilon (Agpat5)
4. Transport: PA(18:1(11Z)/16:0) [Mitochondrial Outer Membrane] => PA(18:1(11Z)/16:0) [Mitochondrial Inner Membrane]
5. Cytidine triphosphate + PA(18:1(11Z)/16:0) => CDP-DG(18:1(11Z)/16:0) + Pyrophosphate; catalysed by Phosphatidate cytidylyltransferase 2 (Cds2); EC 2.7.7.41
6. CDP-DG(18:1(11Z)/16:0) + Glycerol 3-phosphate => Cytidine monophosphate + PGP(18:1(11Z)/16:0); catalysed by CDP-diacylglycerol--glycerol-3-phosphate 3-phosphatidyltransferase, mitochondrial (Pgs1); EC 2.7.8.5
7. Water + PGP(18:1(11Z)/16:0) => PG(18:1(11Z)/16:0) + Phosphate; catalysed by Phosphatidylglycerophosphatase and protein-tyrosine phosphatase 1 (Ptpmt1)
8. PG(18:1(11Z)/16:0) + CDP-DG(18:1(11Z)/18:1(11Z)) => Cytidine monophosphate + CL(18:1(11Z)/16:0/18:1(11Z)/18:1(11Z)); catalysed by Cardiolipin synthase (CMP-forming) (Crls1)

## Linked pathways
Glycolysis via Dihydroxyacetone phosphate

## Proteins
Glycerol-3-phosphate acyltransferase 1, mitochondrial (Gpam, Q61586); Phosphatidylglycerophosphatase and protein-tyrosine phosphatase 1 (Ptpmt1, Q66GT5); CDP-diacylglycerol--glycerol-3-phosphate 3-phosphatidyltransferase, mitochondrial (Pgs1, Q8BHF7); Phosphatidate cytidylyltransferase 2 (Cds2, Q99L43); 1-acyl-sn-glycerol-3-phosphate acyltransferase epsilon (Agpat5, Q9D1E8); Cardiolipin synthase (CMP-forming) (Crls1, Q80ZM8); Glycerol-3-phosphate dehydrogenase [NAD(+)], cytoplasmic (Gpd1, P13707)

## Metabolites
CDP-DG(18:1(11Z)/16:0); CDP-DG(18:1(11Z)/18:1(11Z)); CL(18:1(11Z)/16:0/18:1(11Z)/18:1(11Z)); Coenzyme A; Cytidine monophosphate; Cytidine triphosphate; Dihydroxyacetone phosphate; Glycerol 3-phosphate; Hydrogen Ion; LPA(18:1(11Z)/0:0); NAD; NADH; PA(18:1(11Z)/16:0); PG(18:1(11Z)/16:0); PGP(18:1(11Z)/16:0); Palmityl-CoA; Phosphate; Pyrophosphate; Water; cis-Vaccenoyl-CoA

## References
PMID 22409430